AGORA2 Escherichia coli O91: Cholesterol metabolism
Organism: Escherichia coli O91
4 reactions and 3 genes.

1. Dimethylallyltranstransferase, EC 2.5.1.1
   Dimethylallyl diphosphate + Isopentenyl diphosphate => Geranyl diphosphate + Diphosphate  (cytosol)
   Genes: I120_RS0109965 and I120_RS0115905 and unknown genes

2. Geranyltranstransferase, EC 2.5.1.10
   Geranyl diphosphate + Isopentenyl diphosphate => Farnesyl diphosphate + Diphosphate  (cytosol)
   Genes: I120_RS0109965 and unknown gene and I120_RS0115905 and unknown gene

3. Farnesyltranstransferase, EC 2.5.1.29
   Farnesyl diphosphate + Isopentenyl diphosphate => 2-trans,6-trans,10-trans-geranylgeranyl diphosphate(3-) + Diphosphate  (cytosol)
   Genes: I120_RS0115905

4. Farnesyltranstransferase (Trans, Trans, Cis-Geranylgeranyl Diphosphate-Generating), EC 2.5.1.-
   Farnesyl diphosphate + Isopentenyl diphosphate => Diphosphate + trans,trans,cis-Geranylgeranyl diphosphate  (cytosol)
   Genes: I120_RS0106770